EMBL GEMs Carnobacterium maltaromaticum LMA28: Folate biosynthesis
Organism: Carnobacterium maltaromaticum LMA28
3 reactions.
The model file names no subsystems; reactions are grouped by the subsystem or pathway that their identifiers have in BiGG, VMH, KEGG or MetaCyc, so a group may be only a fragment of its pathway.

1. Dihydroneopterin aldolase
   Dihydroneopterin => Glycolaldehyde + 2 Amino 4 hydroxy 6 hydroxymethyl 7 8 dihydropteridine  (cytosol)

2. Dihydropteroate synthase
   4-Aminobenzoate + 2 Amino 4 hydroxy 6 hydroxymethyl 7 8 dihydropteridine => Dihydropteroate + H2O  (cytosol)

3. PABB, EC 2.6.1.85
   Chorismate + Ammonium => 4-amino-4-deoxychorismate + H2O  (cytosol)